One subsystem of Path2Models BMID000000142255, a genome-scale metabolic model of Helicobacter pylori (strain Cuz20): 17 reactions and 16 genes.
The model assigns no subsystems; reactions are grouped by the KEGG pathway of their KEGG reaction, so a group may be only a fragment of its pathway. Arrows are two-way because the pipeline did not curate directions.

1. D-fructose-1,6-bisphosphate D-glyceraldehyde-3-phosphate-lyase (glycerone-phosphate-forming), EC 4.1.2.13
   D-fructofuranose 1,6-bisphosphate(4-) ⇌ D-glyceraldehyde 3-phosphate + glycerone phosphate  (intracellular)
   Genes: HPCU_00840
   KEGG R01068, R01070

2. D-Fructose-1,6-bisphosphate 1-phosphohydrolase, EC 3.1.3.11
   H2O + D-fructofuranose 1,6-bisphosphate(4-) ⇌ beta-D-fructofuranose 6-phosphate(2-) + phosphate  (intracellular)
   Genes: HPCU_07825
   KEGG R00762, R04780

3. ATP:D-fructose-6-phosphate 1-phosphotransferase, EC 2.7.1.11
   H(+) + D-fructofuranose 1,6-bisphosphate(4-) + ADP ⇌ ATP + beta-D-fructofuranose 6-phosphate(2-)  (intracellular)
   Genes: HPCU_07825
   KEGG R00756, R04779

4. 3-Phospho-D-glycerate:NAD+ 2-oxidoreductase, EC 1.1.1.95
   H(+) + NADH(2-) + 3-phospho-hydroxypyruvate ⇌ 3-phospho-D-glycerate + NAD(+)  (intracellular)
   Genes: HPCU_05355
   KEGG R01513

5. 2-Phospho-D-glycerate 2,3-phosphomutase, EC 5.4.2.1, 5.4.2.4
   3-phospho-D-glycerate ⇌ 2-phospho-D-glycerate  (intracellular)
   Genes: HPCU_05110
   KEGG R01518

6. 2-phospho-D-glycerate hydro-lyase (phosphoenolpyruvate-forming), EC 4.2.1.11
   H2O + phosphoenolpyruvate ⇌ 2-phospho-D-glycerate  (intracellular)
   Genes: HPCU_00735
   KEGG R00658

7. methanol:NAD+ oxidoreductase, EC 1.1.1.244
   H(+) + NADH(2-) + formaldehyde ⇌ methanol + NAD(+)  (intracellular)
   Genes: HPCU_02650 or HPCU_04645
   KEGG R00605

8. Methanol:oxygen oxidereductase, EC 1.1.3.13
   hydrogen peroxide + formaldehyde ⇌ methanol + dioxygen  (intracellular)
   Genes: HPCU_02650 or HPCU_04645
   KEGG R00608

9. methanol:ferricytochrome-c oxidoreductase, EC 1.1.2.7
   2 H(+) + 2 ferrocytochrome c + formaldehyde ⇌ methanol + 2 ferricytochrome c  (intracellular)
   Genes: HPCU_02650 or HPCU_04645
   KEGG R01146

10. O-phospho-L-serine phosphohydrolase, EC 3.1.3.2, 3.1.3.26, 3.1.3.3, 3.1.3.8
   H2O + O-phospho-L-serine ⇌ L-serine + phosphate  (intracellular)
   Genes: HPCU_03540
   KEGG R00582

11. 5,10-Methylenetetrahydrofolate:glycine hydroxymethyltransferase, EC 2.1.2.1
   (6R)-5,10-methylenetetrahydrofolate + H2O + glycine ⇌ L-serine + (6S)-5,6,7,8-tetrahydrofolate  (intracellular)
   Genes: HPCU_00880
   KEGG R00945

12. 5,10-methylenetetrahydromethanopterin:glycine hydroxymethyltransferase, EC 2.1.2.-, 2.1.2.1
   H2O + glycine + 5,10-methylenetetrahydromethanopterin(3-) ⇌ L-serine + 5,6,7,8-tetrahydromethanopterin(3-)  (intracellular)
   Genes: HPCU_00880
   KEGG R09099

13. L-Serine:glyoxylate aminotransferase, EC 2.6.1.45
   L-serine + glyoxylate ⇌ glycine + 3-hydroxypyruvate  (intracellular)
   Genes: HPCU_00880
   KEGG R00588

14. acetyl-CoA:phosphate acetyltransferase, EC 2.3.1.8
   CoA + acetyl phosphate(2-) ⇌ acetyl-CoA(4-) + phosphate  (intracellular)
   Genes: HPCU_04770
   KEGG R00230

15. pyruvate:ferredoxin 2-oxidoreductase (CoA-acetylating), EC 1.2.7.-, 1.2.7.1
   H(+) + CO(2) + reduced ferredoxin + acetyl-CoA(4-) ⇌ CoA + oxidized ferredoxin + pyruvate  (intracellular)
   Genes: HPCU_05615 or HPCU_05620 or HPCU_05625 or HPCU_05630
   KEGG R01196

16. ATP:pyruvate,water phosphotransferase, EC 2.7.9.2
   H2O + pyruvate + ATP ⇌ 2 H(+) + AMP + phosphoenolpyruvate + phosphate  (intracellular)
   Genes: HPCU_00565
   KEGG R00199

17. Acetate:CoA ligase (AMP-forming), EC 6.2.1.1
   diphosphate(3-) + AMP + acetyl-CoA(4-) ⇌ CoA + acetate + ATP  (intracellular)
   Genes: HPCU_02345
   KEGG R00235

Subsystem: Methane metabolism